AGORA 1.03 Clostridium difficile NAP07: Vitamin B12 metabolism
Organism: Clostridium difficile NAP07
29 reactions and 19 genes.

1. L threonine kinase (LTHRK), EC 2.7.1.177
   ATP + L-threonine -> ADP + H+ + L-Threonine O-3-phosphate  (cytosol)
   Genes: 525258.3.peg.489

2. threonine-phosphate decarboxylase (THRPD)
   H+ + L-Threonine O-3-phosphate -> D-1-Aminopropan-2-ol O-phosphate + CO2  (cytosol)
   Genes: 525258.3.peg.1349 or 525258.3.peg.490

3. adenosylcobinamide-phosphate synthase (ADCPS2), EC 6.3.1.10
   adenosyl-cobyric acid + D-1-Aminopropan-2-ol O-phosphate + ATP -> Adenosyl cobinamide phosphate + ADP + H+ + phosphate  (cytosol)
   Genes: 525258.3.peg.491

4. Adenosyl cobinamide phosphate guanyltransferase (ACBIPGT), EC 2.7.7.62
   Adenosyl cobinamide phosphate + GTP + H+ -> Adenosine-GDP-cobinamide + Diphosphate  (cytosol)
   Genes: 525258.3.peg.496

5. Adenosylcobalamin 5-phosphate synthase (ADOCBLS), EC 2.7.8.26
   Adenosine-GDP-cobinamide + N1-(alpha-D-ribosyl)-5,6-dimethylbenzimidazole -> Adenosylcobalamin + GMP + H+  (cytosol)
   Genes: 525258.3.peg.495

6. precorrin-3B C17-methyltransferase (PC17M), EC 2.1.1.131
   S-Adenosyl-L-methionine + Precorrin 3B -> S-Adenosyl-L-homocysteine + 3 H+ + Precorrin 4  (cytosol)
   Genes: 525258.3.peg.482

7. precorrin-4 C11-methyltransferase (PC11M), EC 2.1.1.133
   S-Adenosyl-L-methionine + Precorrin 4 -> S-Adenosyl-L-homocysteine + H+ + Precorrin 5  (cytosol)
   Genes: 525258.3.peg.484

8. precorrin-6A reductase (PC6AR), EC 1.3.1.54
   H+ + NADPH + Precorrin 6A -> NADP+ + Precorrin 6B  (cytosol)
   Genes: 525258.3.peg.481

9. precorrin-6Y C5,15-methyltransferase (decarboxylating) (PC6YM), EC 2.1.1.132
   2 S-Adenosyl-L-methionine + Precorrin 6B -> 2 S-Adenosyl-L-homocysteine + CO2 + 2 H+ + Precorrin 8  (cytosol)
   Genes: 525258.3.peg.485 and 525258.3.peg.486

10. precorrin-8X methylmutase (PC8XM), EC 5.4.99.61
   H+ + Precorrin 8 -> Hydrogenobyrinate  (cytosol)
   Genes: 525258.3.peg.488

11. Hydrogenobyrinate  <=> Hydrogenobyrinate a,c diamide (R05224)
   2 ATP + 2 L-glutamine + H2O + Hydrogenobyrinate -> 2 ADP + 2 L-glutamate(1-) + H+ + Hydrogenobyrinate a,c diamide + Diphosphate  (cytosol)
   Genes: 525258.3.peg.492

12. alpha-ribazole 5-phosphate phosphatase (RZ5PP), EC 3.1.3.73
   N1-(5-Phospho-alpha-D-ribosyl)-5,6-dimethylbenzimidazole + H2O -> phosphate + N1-(alpha-D-ribosyl)-5,6-dimethylbenzimidazole  (cytosol)
   Genes: 525258.3.peg.494

13. uroporphyrinogen methyltransferase (UPP3MT), EC 2.1.1.107
   2 S-Adenosyl-L-methionine + Uroporphyrinogen III -> 2 S-Adenosyl-L-homocysteine + dihydrosirohydrochlorin + H+  (cytosol)
   Genes: 525258.3.peg.478

14. sirohydrochlorin dehydrogenase (NAD) (SHCHD2), EC 1.3.1.76
   dihydrosirohydrochlorin + NAD+ -> H+ + NADH + sirohydrochlorin  (cytosol)
   Genes: 525258.3.peg.476 and 525258.3.peg.478

15. sirohydrochlorin cobaltochelatase, irreversible (SHCHCC2)
   Co2+ + sirohydrochlorin -> cobalt-precorrin 2 + H+  (cytosol)
   Genes: 525258.3.peg.480

16. precorrin-2 C20-methyltransferase (CPC2MT), EC 2.1.1.151
   S-Adenosyl-L-methionine + cobalt-precorrin 2 -> S-Adenosyl-L-homocysteine + cobalt-precorrin 3 + H+  (cytosol)
   Genes: 525258.3.peg.480 or 525258.3.peg.496 or 525258.3.peg.496

17. precorrin-3B C17-methyltransferase (CPC3MT), EC 2.1.1.131
   S-Adenosyl-L-methionine + cobalt-precorrin 3 -> S-Adenosyl-L-homocysteine + cobalt-precorrin 4  (cytosol)
   Genes: 525258.3.peg.482

18. precorrin-4 C11-methyltransferase (CPC4MT), EC 2.1.1.133
   S-Adenosyl-L-methionine + cobalt-precorrin 4 -> S-Adenosyl-L-homocysteine + cobalt-precorrin 5 + H+  (cytosol)
   Genes: 525258.3.peg.484

19. precorrin-5 C1-methyltransferase (CPC5MT), EC 2.1.1.-
   S-Adenosyl-L-methionine + cobalt-precorrin 5 + H2O -> acetaldehyde + S-Adenosyl-L-homocysteine + cobalt-precorrin 6 + H+  (cytosol)
   Genes: 525258.3.peg.487

20. precorrin-6A reductase (CPC6R), EC 1.3.1.54
   cobalt-precorrin 6 + H+ + NADPH -> cobalt-dihydro-precorrin 6 + NADP+  (cytosol)
   Genes: 525258.3.peg.481

21. precorrin-6Y C5,15-methyltransferase (decarboxylating) (CPC6MT), EC 2.1.1.132
   2 S-Adenosyl-L-methionine + cobalt-dihydro-precorrin 6 -> 2 S-Adenosyl-L-homocysteine + CO2 + cobalt-precorrin 8 + H+  (cytosol)
   Genes: 525258.3.peg.486

22. precorrin-8X methylmutase (CPC8MM), EC 5.4.99.60
   cobalt-precorrin 8 <-> Cobyrinate  (cytosol)
   Genes: 525258.3.peg.488

23. Cob(II)yrinate a,c-diamide synthase (glutamine-hydrolysing) (CYRDAS)
   2 ATP + Cobyrinate + 2 L-glutamine + H2O -> 2 ADP + Cob(II)yrinate a,c diamide + 2 L-glutamate(1-) + H+ + Diphosphate  (cytosol)
   Genes: 525258.3.peg.492

24. cob(II)yrinic acid a,c-diamide reductase (CYRDAR)
   2 Cob(II)yrinate a,c diamide + NADH -> 2 Cob(I)yrinate a,c diamide + H+ + NAD+  (cytosol)
   Genes: 525258.3.peg.492

25. cob(I)yrinic acid a,c-diamide adenosyltransferase (CYRDAAT), EC 2.5.1.17
   ATP + Cob(I)yrinate a,c diamide + H+ -> Adenosyl cobyrinate diamide + triphosphate(5-)  (cytosol)
   Genes: 525258.3.peg.492

26. adenosylcobyric acid synthase (glutamine-hydrolysing) (ADCYRS), EC 6.3.5.10
   Adenosyl cobyrinate diamide + 4 ATP + 4 L-glutamine + 4 H2O -> adenosyl-cobyric acid + 4 ADP + 4 L-glutamate(1-) + 4 H+ + 4 phosphate  (cytosol)
   Genes: 525258.3.peg.493

27. adenosylcobinamide-phosphate synthase (ADCPS1), EC 6.3.1.10
   adenosyl-cobyric acid + 1-Aminopropan-2-ol + ATP -> Adenosyl cobinamide + ADP + H+ + phosphate  (cytosol)
   Genes: 525258.3.peg.491

28. Adenosyl cobinamide kinase (ADOCBIK), EC 2.7.1.156
   Adenosyl cobinamide + ATP -> Adenosyl cobinamide phosphate + ADP + H+  (cytosol)
   Genes: 525258.3.peg.496

29. Adenosyl cobinamide kinase (GTP) (ADOCBIK2)
   Adenosyl cobinamide + GTP -> Adenosyl cobinamide phosphate + GDP + H+  (cytosol)
   Genes: 525258.3.peg.496